S. aureus iSB619 (desmondlun/MOST): Exchange and demand reactions
Organism: Staphylococcus aureus subsp. aureus N315
86 reactions.

Boundary reactions, model, leaves the system: meso-2,6-Diaminoheptanedioate; Citrate-Mg; N-Acetyl-D-glucosamine; N-Acetylneuraminate; Adenosine; 2-Oxoglutarate; D-Alanine; L-Alanine; L-Arginine; L-Aspartate; Biotin; Choline; CO2; Co2+; L-Carnitine; Cu2+; L-Cysteine; Cytidine; Ethanol; Formate; D-Fructose; Galactitol; D-Gluconate; L-Glutamate; Glycine; D-Glyceraldehyde; Glycine betaine; Glycerol 3-phosphate; Glycerol; Guanine; Hexadecanoate (n-C16:0); L-Histidine; L-Isoleucine; potassium; D-Lactate; L-Lactate; Lactose; L-Leucine; L-Lysine; L-Malate; Maltose; D-Mannose; L-Methionine; magnesium; Mn2+; D-Mannitol; Molybdate; Sodium; Nicotinamide; Ammonium; nickel; Nitrite; Nitrate; Ornithine; L-Phenylalanine; Protoheme; Putrescine; D-Ribose; Salicin; L-Serine; Spermidine; Sucrose; L-Threonine; Thymidine; Trehalose; L-Tryptophan; L-Tyrosine; Uracil; Urea; Uridine; L-Valine; Xanthine; Zinc; S-Adenosyl-L-homocysteine; Glycolate.

Boundary reactions, model, both ways: Cytosine; Fe2+; D-Glucose; H2O; H+; Nicotinate; O2; Phosphate; L-Proline; Sulfate; Thiamin.